Glycine, serine, alanine, and threonine metabolism in an organism or community that the file does not name
Subsystem of bin_50_metaspades (gzampieri/coco_paper), a genome-scale metabolic model of an organism or community that the file does not name. It holds 3 reactions and 2 genes.
The model file names no subsystems; reactions are grouped by the subsystem or pathway that their identifiers have in BiGG, VMH, KEGG or MetaCyc, so a group may be only a fragment of its pathway.

1. HSDx, EC 1.1.1.3
   L-Homoserine + NAD+ ⇌ L-Aspartate 4-semialdehyde + H+ + NADH  (cytosol)
   Genes: bin_50_metaspades__64_16

2. L-allo-Threonine Aldolase (THRA2i), EC 4.1.2.5
   L-Allo-threonine → Acetaldehyde + Glycine  (cytosol)
   Genes: bin_50_metaspades__46_26

3. Threonine aldolase (THRAi), EC 4.1.2.5
   L-Threonine → Acetaldehyde + Glycine  (cytosol)
   Genes: bin_50_metaspades__46_26